B_thetaiotaomicron_VPI5482 (cumbof/muODE): mycobacterial sulfolipid biosynthesis
Organism: an organism or community that the file does not name
6 reactions and 2 genes.

1. Dodecanoyl-[acyl-carrier-protein] hydrolase (rxn06556_c0), EC 3.1.2.21
   H2O + Dodecanoyl-ACP => H+ + ACP + ddca  (cytosol)
   Genes: NC_004663_1_1124 or NC_004663_1_2568
   KEGG R04014; MetaNetX MNXR108591

2. fatty-acyl-ACP hydrolase (rxn08433_c0), EC 3.1.2.14
   H2O + Decanoyl-ACP => H+ + ACP + Decanoate  (cytosol)
   KEGG R08158; MetaNetX MNXR111735

3. fatty-acyl-ACP hydrolase (rxn08434_c0), EC 3.1.2.14
   H2O + Myristoyl-ACP => H+ + ACP + Myristic acid  (cytosol)
   KEGG R08159; MetaNetX MNXR111736

4. fatty-acyl-ACP hydrolase (rxn08438_c0), EC 3.1.2.14
   H2O + Octanoyl-ACP => H+ + ACP + octanoate  (cytosol)
   KEGG R08157; MetaNetX MNXR111734

5. fatty-acyl-ACP hydrolase (rxn09456_c0), EC 3.1.2.14
   H2O + Octadecanoyl-ACP => H+ + ACP + ocdca  (cytosol)

6. RXN-9548 (rxn34724_c0), EC 3.1.2.14
   H2O + Stearoyl-[acyl-carrier protein] => H+ + ACP + ocdca  (cytosol)

Genes: NC_004663_1_1124, NC_004663_1_2568